Cell Envelope Biosynthesis in an organism or community that the file does not name
Subsystem of iNJ661_middlebrook_ficha2 (rocobull/Trabalho_BS_Grupo1), a genome-scale metabolic model of an organism or community that the file does not name. It holds 29 reactions.
The model file names no subsystems; reactions are grouped by the subsystem or pathway that their identifiers have in BiGG, VMH, KEGG or MetaCyc, so a group may be only a fragment of its pathway.

1. D-alanine-D-alanine ligase (reversible), EC 6.3.2.4
   2 D-Alanine + ATP <=> ADP + D-Alanyl-D-alanine + H+ + Phosphate  (cytoplasm)

2. UDP-N-acetylmuramoyl-L-alanyl-D-glutamyl-meso-2,6-diaminopimeloyl-D-alanyl-D-alanine synthetase, EC 6.3.2.10
   D-Alanyl-D-alanine + ATP + UDP-N-acetylmuramoyl-L-alanyl-D-gamma-glutamyl-meso-2,6-diaminopimelate => ADP + H+ + Phosphate + UDP-N-acetylmuramoyl-L-alanyl-D-glutamyl-meso-2,6-diaminopimeloyl-D-alanyl-D-alanine  (cytoplasm)

3. phospho-N-acetylmuramoyl-pentapeptide-transferase (meso-2,6-diaminopimelate), EC 2.7.8.13
   Undecaprenyl phosphate + UDP-N-acetylmuramoyl-L-alanyl-D-glutamyl-meso-2,6-diaminopimeloyl-D-alanyl-D-alanine => Undecaprenyl-diphospho-N-acetylmuramoyl-L-alanyl-D-glutamyl-meso-2,6-diaminopimeloyl-D-alanyl-D-alanine + UMP  (cytoplasm)

4. UDP-N-acetylglucosamine-N-acetylmuramyl-(pentapeptide)pyrophosphoryl-undecaprenol N-acetylglucosamine transferase, EC 2.4.1.227
   UDP-N-acetyl-D-glucosamine + Undecaprenyl-diphospho-N-acetylmuramoyl-L-alanyl-D-glutamyl-meso-2,6-diaminopimeloyl-D-alanyl-D-alanine => H+ + Undecaprenyl-diphospho-N-acetylmuramoyl-(N-acetylglucosamine)-L-ala-D-glu-meso-2,6-diaminopimeloyl-D-ala-D-ala + UDP  (cytoplasm)

5. fatty-acid-CoA thioesterase (tetradecanoate), EC 3.1.2.2
   H2O + Tetradecanoyl-CoA (n-C14:0CoA) => CoA + H+ + tetradecanoate (n-C14:0)  (cytoplasm)

6. fatty-acid-CoA thioesterase (hexadecanoate), EC 3.1.2.2, 3.1.2.22
   H2O + Palmitoyl-CoA (n-C16:0CoA) => CoA + H+ + Hexadecanoate (n-C16:0)  (cytoplasm)

7. acyl-[acyl-carrier-protein] synthetase  (n-C16:0), EC 6.2.1.20
   acyl carrier protein + ATP + Hexadecanoate (n-C16:0) => AMP + Palmitoyl-ACP (n-C16:0ACP) + Diphosphate  (cytoplasm)

8. fatty-acid-CoA thioesterase (octadecanoate), EC 3.1.2.2
   H2O + Stearoyl-CoA (n-C18:0CoA) => CoA + H+ + octadecanoate (n-C18:0)  (cytoplasm)

9. glucosamine-1-phosphate N-acetyltransferase, EC 2.3.1.157, 2.3.1.4
   Acetyl-CoA + D-Glucosamine 1-phosphate => N-Acetyl-D-glucosamine 1-phosphate + CoA + H+  (cytoplasm)

10. UDP-N-acetylglucosamine diphosphorylase, EC 2.7.7.23
   N-Acetyl-D-glucosamine 1-phosphate + H+ + UTP => Diphosphate + UDP-N-acetyl-D-glucosamine  (cytoplasm)

11. UDP-N-acetylglucosamine:undecaprenylphosphate N-acetylglucosamine -1-phosphate transferase
   UDP-N-acetyl-D-glucosamine + Undecaprenyl phosphate => UMP + Undecaprenyl diphospho N-acetyl-glucosamine  (cytoplasm)

12. UDP-N-acetylglucosamine 1-carboxyvinyltransferase, EC 2.5.1.7
   Phosphoenolpyruvate + UDP-N-acetyl-D-glucosamine => Phosphate + UDP-N-acetyl-3-O-(1-carboxyvinyl)-D-glucosamine  (cytoplasm)

13. UDP-N-acetylenolpyruvoylglucosamine reductase, EC 1.3.1.98
   H+ + NADPH + UDP-N-acetyl-3-O-(1-carboxyvinyl)-D-glucosamine => NADP+ + UDP-N-acetylmuramate  (cytoplasm)

14. UDP-N-acetylmuramoyl-L-alanine synthetase, EC 6.3.2.8
   L-Alanine + ATP + UDP-N-acetylmuramate => ADP + H+ + Phosphate + UDP-N-acetylmuramoyl-L-alanine  (cytoplasm)

15. UDP-N-acetylmuramoyl-L-alanyl-D-glutamate synthetase, EC 6.3.2.9
   ATP + D-Glutamate + UDP-N-acetylmuramoyl-L-alanine => ADP + H+ + Phosphate + UDP-N-acetylmuramoyl-L-alanyl-D-glutamate  (cytoplasm)

16. UDP-N-acetylmuramoyl-L-alanyl-D-glutamyl-meso-2,6-diaminopimelate synthetase, EC 6.3.2.13
   meso-2,6-Diaminoheptanedioate + ATP + UDP-N-acetylmuramoyl-L-alanyl-D-glutamate => ADP + H+ + Phosphate + UDP-N-acetylmuramoyl-L-alanyl-D-gamma-glutamyl-meso-2,6-diaminopimelate  (cytoplasm)

17. glucose-1-phosphate thymidylyltransferase, EC 2.7.7.24
   dTTP + D-Glucose 1-phosphate + H+ => dTDPglucose + Diphosphate  (cytoplasm)

18. dTDPglucose 4,6-dehydratase, EC 4.2.1.46
   dTDPglucose => dTDP-4-dehydro-6-deoxy-D-glucose + H2O  (cytoplasm)

19. dTDP-4-dehydrorhamnose 3,5-epimerase, EC 5.1.3.13
   dTDP-4-dehydro-6-deoxy-D-glucose => dTDP-4-dehydro-6-deoxy-L-mannose  (cytoplasm)

20. dTDP-4-dehydrorhamnose reductase, EC 1.1.1.133
   dTDP-4-dehydro-6-deoxy-L-mannose + H+ + NADPH => dTDP-L-rhamnose + NADP+  (cytoplasm)

21. UTP-glucose-1-phosphate uridylyltransferase (irreversible), EC 2.7.7.64, 2.7.7.9
   D-Glucose 1-phosphate + H+ + UTP => Diphosphate + UDPglucose  (cytoplasm)

22. UDPglucose 6-dehydrogenase, EC 1.1.1.22
   H2O + 2 NAD+ + UDPglucose => 3 H+ + 2 NADH + UDP-D-glucuronate  (cytoplasm)

23. glutamate racemase, EC 5.1.1.3
   D-Glutamate <=> L-Glutamate  (cytoplasm)

24. mannose-1-phosphate guanylyltransferase (GDP), EC 2.7.7.22
   GDP + H+ + D-Mannose 1-phosphate => GDP-D-mannose + Phosphate  (cytoplasm)

25. GDP-D-mannose dehydratase, EC 4.2.1.47
   GDP-D-mannose => GDP-4-dehydro-6-deoxy-D-mannose + H2O  (cytoplasm)

26. myo-inositol 1-phosphatase, EC 3.1.3.25
   H2O + 1D-myo-Inositol 1-phosphate => myo-Inositol + Phosphate  (cytoplasm)

27. phosphoglucosamine mutase, EC 5.4.2.10
   D-Glucosamine 1-phosphate <=> D-Glucosamine 6-phosphate  (cytoplasm)

28. undecaprenyl-diphosphatase
   H2O + Undecaprenyl diphosphate => H+ + Phosphate + Undecaprenyl phosphate  (cytoplasm)

29. UDPgalactopyranose mutase, EC 5.4.99.9
   UDPgalactose => UDP-D-galacto-1,4-furanose  (cytoplasm)